Arginine and proline metabolism in Escherichia coli M605
Subsystem of AGORA2 Escherichia coli M605, a genome-scale metabolic model of Escherichia coli M605, version 2.01. It holds 45 reactions and 71 genes.

- 1-Pyrroline-4-hydroxy-2-carboxylate + H2O + H+ ⇌ 2,5-Dioxopentanoate + Ammonium in the cytosol. 1-Pyrroline-4-hydroxy-2-carboxylate aminohydrolase (decyclizing) (EC 3.5.4.22), encoded by ECIG_RS23070.
- 5-Deoxyadenosine + H2O → 5-deoxyribose + Adenine in the cytosol. 5-deoxyadenosine nuclosidase, no gene assigned.
- trans-Aconitate + S-Adenosyl-L-methionine → E-3-carboxy-2-pentenedioate 6-methyl ester + S-Adenosyl-L-homocysteine in the cytosol. Trans-aconitate methyltransferase (EC 2.1.1.144), encoded by ECIG_RS16765 or WP_001286540.1.
- S-Adenosyl-L-methionine + [Myeline basic protein] L-arginine ⇌ S-Adenosyl-L-homocysteine + H+ + [Myeline basic protein] N(omega)-methyl-L-arginine in the cytosol. S-Adenosyl-L-methionine:[myelin-basic-protein]-arginine N-omega methyltransferase, encoded by WP_000096026.1.
- N(2)-acetyl-L-ornithine + 2-Oxoglutarate ⇌ 2-acetamido-5-oxopentanoate + L-glutamate in the cytosol. acetylornithine transaminase (EC 2.6.1.11), encoded by 656417.3.4878_7.peg.
- ATP + L-glutamate → ADP + L-Glutamate 5-phosphate in the cytosol. glutamate 5-kinase (EC 2.7.2.11), encoded by 656417.3.407.peg.
- L-Glutamate 5-phosphate + H+ + NADPH ⇌ L-Glutamate 5-semialdehyde + NADP+ + phosphate in the cytosol. Glutamate-5-semialdehyde dehydrogenase, reversible (EC 1.2.1.41), encoded by ECIG_RS23695.
- N(2)-acetyl-L-ornithine + L-glutamate ⇌ N-acetyl-L-glutamate(2-) + Ornithine in the cytosol. ornithine transacetylase (EC 2.3.1.35), encoded by 656417.3.4877_17.peg.
- N-acetyl-L-glutamate(2-) + ATP → N-acetyl-L-gamma-glutamyl phosphate(3-) + ADP in the cytosol. acetylglutamate kinase (EC 2.7.2.8), encoded by (ECIG_RS03900 or WP_001385602.1) or (ECIG_RS03900 or WP_001385602.1).
- 4-Aminobutanoate + L-arginine ⇌ 4-Guanidinobutanoate + Ornithine in the cytosol. L-Arginine:glycine amidinotransferase, encoded by ECIG_RS25220 or ECIG_RS20960 or ECIG_RS03960 or ECIG_RS11860.
- 4-Guanidinobutanoate + H2O ⇌ 4-Aminobutanoate + Urea in the cytosol. 4-Guanidinobutanoate amidinohydrolase, encoded by ECIG_RS23380 or WP_001385221.1.
- S-Adenosyl-L-methionine + H+ → S-Adenosylmethioninamine + CO2 in the cytosol. Adenosylmethionine Decarboxylase (EC 4.1.1.50), encoded by ECIG_RS24645.
- Allophanate + H2O + 3 H+ → 2 CO2 + 2 Ammonium in the cytosol. allophanate hydrolase (EC 3.5.1.54), encoded by ECIG_RS21770 and ECIG_RS21765.
- 4-Guanidinobutanamide + H2O → 4-Guanidinobutanoate + Ammonium in the cytosol. amidase (EC 3.5.1.4), encoded by ECIG_RS24000.
- H2O + 2-Phenylacetamide → Ammonium + phenylacetate in the cytosol. amidase (EC 3.5.1.4), encoded by ECIG_RS24000.
- Acetamide + H2O → Acetate + Ammonium in the cytosol. amidase (EC 3.5.1.4), encoded by ECIG_RS24000.
- Acrylamide + H2O → acrylate + Ammonium in the cytosol. amidase (EC 3.5.1.4), encoded by ECIG_RS24000.
- L-arginine + H2O → L-citrulline + Ammonium in the cytosol. Arginine deiminase (EC 3.5.3.6), encoded by (ECIG_RS01370 or WP_001312400.1) or (ECIG_RS01370 or WP_001312400.1).
- L-arginine + H+ → agmatinium(2+) + CO2 in the cytosol. arginine decarboxylase (EC 4.1.1.19), encoded by ECIG_RS02395 or ECIG_RS09200 or (WP_001295380.1 or WP_000978612.1).
- agmatinium(2+) + H2O → Putrescine + Urea in the cytosol. agmatinase (EC 3.5.3.11), encoded by ECIG_RS09210 or WP_000105562.1.
- Putrescine + Spermidine ⇌ trimethylenediaminium + Homospermidine in the cytosol. Spermidine:putrescine 4-aminobutyltransferase, encoded by WP_000197203.1 or ECIG_RS04005.
- 2 Putrescine ⇌ Homospermidine + Ammonium in the cytosol. Putrescine:putrescine 4-aminobutyltransferase (ammonia-forming), encoded by WP_000197203.1 or ECIG_RS04005.
- 2-Oxoglutarate + Putrescine → 4-Aminobutanal + L-glutamate in the cytosol. Putrescine Transaminase (EC 2.6.1.29), encoded by WP_032147610.1 or ECIG_RS08325.
- L-arginine ⇌ D-arginine in the cytosol. Arginine racemase, encoded by ECIG_RS04450.
- L-arginine + Succinyl-CoA → CoA + H+ + N2-Succinyl-L-arginine in the cytosol. Arginine succinyltransferase (EC 2.3.1.109), encoded by ECIG_RS15845 or WP_000989434.1.
- 2 H2O + 2 H+ + N2-Succinyl-L-arginine → CO2 + 2 Ammonium + N2-Succinyl-L-ornithine in the cytosol. Succinylarginine dihydrolase (EC 2.6.1.69), encoded by (ECIG_RS15855 or WP_000994980.1) or (WP_001312400.1 or ECIG_RS01370).
- 2-Oxoglutarate + N2-Succinyl-L-ornithine → L-glutamate + N2-Succinyl-L-glutamate 5-semialdehyde in the cytosol. Succinylornithine transaminase (EC 2.6.1.81), encoded by ECIG_RS15840.
- H2O + NAD+ + N2-Succinyl-L-glutamate 5-semialdehyde → 2 H+ + NADH + N2-Succinyl-L-glutamate in the cytosol. Succinylglutamic semialdehyde dehydrogenase (EC 1.2.1.71), encoded by ECIG_RS15850.
- H2O + N2-Succinyl-L-glutamate → L-glutamate + Succinate in the cytosol. Succinylglutamate desuccinylase (EC 3.5.1.96), encoded by (WP_000368509.1 or ECIG_RS15860) or (ECIG_RS15860 or WP_000368509.1).
- ATP + CO2 + Ammonium ⇌ ADP + Carbamoyl phosphate + 2 H+ in the cytosol. Carbamate kinase (EC 2.7.2.2), encoded by ECIG_RS01375 or WP_000855408.1 or WP_000428629.1 or WP_000661636.1 or WP_000037982.1 or ECIG_RS23435 or WP_000240546.1 or ECIG_RS22520 or ECIG_RS04575.
- N(2)-acetyl-L-ornithine + Carbamoyl phosphate → N-Acetyl-L-citrulline + phosphate in the cytosol. N-acetylornithine carbamoyltransferase (EC 2.1.3.9), encoded by WP_001088088.1 or WP_000098633.1 or ECIG_RS11855 or ECIG_RS04600 or ECIG_RS09215 or WP_000087284.1.
- creatinine + H2O + H+ ⇌ N-Methylhydantoin + Ammonium in the cytosol. Creatinine iminohydrolase, encoded by ECIG_RS18425 or WP_001176294.1.
- 2-Oxoglutarate + erythro-4-hydroxy-L-glutamate(1-) → 4-hydroxy-2-oxoglutarate(2-) + L-glutamate in the cytosol. L-Erythro-4-Hydroxyglutamate:2-Oxoglutarate Aminotransferase (EC 2.6.1.1), encoded by ECIG_RS20265 or WP_000462693.1.
- 4-hydroxy-2-oxoglutarate(2-) ⇌ glyoxylate + Pyruvate in the cytosol. 2-dehydro-3-deoxy-phosphogluconate aldolase (EC 4.1.2.14), encoded by (ECIG_RS14945 and ECIG_RS14945) or ECIG_RS14945.
- gamma-glutamyl-gamma-butyraldehyde + H2O + NADP+ ⇌ gamma-glutamyl-gamma aminobutyric acid + 2 H+ + NADPH in the cytosol. gamma-glutamyl-gamma aminobutyric acid dehydrogenase (EC 1.2.1.-), encoded by ECIG_RS06605 or WP_000799949.1 or WP_001289165.1.
- gamma-glutamyl-gamma-butyraldehyde + H2O + NAD+ ⇌ gamma-glutamyl-gamma aminobutyric acid + 2 H+ + NADH in the cytosol. Gamma-glutamyl-gamma aminobutyric acid dehydrogenase, NAD (EC 1.2.1.-), encoded by WP_001289165.1 or WP_000799949.1 or ECIG_RS06605.
- 5-Methylthioadenosine + H2O → 5-Methylthio-D-ribose + Adenine in the cytosol. methylthioadenosine nucleosidase (EC 3.2.2.16), encoded by ECIG_RS24350 and ECIG_RS24350.
- NADP+ + L-proline ⇌ 1-Pyrroline-5-carboxylate + 2 H+ + NADPH in the cytosol. L-ProlineNADP+ 5-oxidoreductase (EC 1.5.1.2), encoded by WP_001295822.1 or ECIG_RS23205.
- NAD+ + L-proline → 1-Pyrroline-5-carboxylate + 2 H+ + NADH in the cytosol. L-ProlineNAD+ 5-Oxidoreductase (EC 1.5.1.2, 1.5.99.8), encoded by WP_001295822.1 or ECIG_RS23205.
- FAD + L-proline → 1-Pyrroline-5-carboxylate + FADH2 + H+ in the cytosol. Proline Dehydrogenase (EC 1.5.-.-, 1.5.99.8), encoded by ECIG_RS19910.
- trans-4-hydroxy-L-proline + FAD ⇌ L-1-Pyrroline-3-hydroxy-5-carboxylate + FADH2 + H+ in the cytosol. Proline dehydrogenase (trans-4-Hydroxy-L-proline) (EC 1.5.99.8), encoded by ECIG_RS19910.
- Glutathionylspermidine + H2O → Reduced glutathione + Spermidine in the cytosol. Glutathionylspermidine amidase (EC 3.5.1.78), encoded by ECIG_RS08790.
- ATP + Reduced glutathione + Spermidine → ADP + Glutathionylspermidine + H+ + phosphate in the cytosol. Glutathionylspermidine synthetase (EC 6.3.1.8), encoded by ECIG_RS08790.
- Acetyl-CoA + Spermidine → N(1)-acetylspermidinium(2+) + CoA + H+ in the cytosol. Spermidine acetyltransferase (EC 2.3.1.57), encoded by ECIG_RS16625 or WP_001138584.1.
- Acetyl-CoA + Spermidine → CoA + H+ + N(8)-acetylspermidinium(2+) in the cytosol. Spermidine acetyltransferase (N8) (EC 2.3.1.57, 2.6.1.29), encoded by WP_001138584.1 or ECIG_RS16625.

Genes: ECIG_RS23070, ECIG_RS23380, WP_001385221.1, ECIG_RS03900, WP_001385602.1, WP_001088088.1, WP_000098633.1, ECIG_RS11855, ECIG_RS04600, ECIG_RS09215, WP_000087284.1, ECIG_RS16765, WP_001286540.1, 656417.3.4878_7.peg, ECIG_RS24645, ECIG_RS09210, WP_000105562.1, ECIG_RS21770, ECIG_RS21765, ECIG_RS24000, ECIG_RS25220, ECIG_RS20960, ECIG_RS03960, ECIG_RS11860, ECIG_RS01370, WP_001312400.1, ECIG_RS02395, ECIG_RS09200, WP_001295380.1, WP_000978612.1, ECIG_RS04450, ECIG_RS15845, WP_000989434.1, ECIG_RS01375, WP_000855408.1, WP_000428629.1, WP_000661636.1, WP_000037982.1, ECIG_RS23435, WP_000240546.1, ECIG_RS22520, ECIG_RS04575, ECIG_RS18425, WP_001176294.1, ECIG_RS14945, ECIG_RS20265, WP_000462693.1, ECIG_RS23695, ECIG_RS06605, WP_000799949.1, WP_001289165.1, 656417.3.407.peg, ECIG_RS08790, WP_000096026.1, ECIG_RS24350, 656417.3.4877_17.peg, WP_001295822.1, ECIG_RS23205, ECIG_RS19910, WP_000197203.1, ECIG_RS04005, WP_032147610.1, ECIG_RS08325, ECIG_RS15855, WP_000994980.1, WP_000368509.1, ECIG_RS15860, ECIG_RS15850, ECIG_RS15840, ECIG_RS16625, WP_001138584.1